SRR9206496.asm1 (Gibbons-Lab/2021_microbiome_course_data): Murein Recycling
Organism: an organism or community that the file does not name
34 reactions and 17 genes.
The model file names no subsystems; reactions are grouped by the subsystem or pathway that their identifiers have in BiGG, VMH, KEGG or MetaCyc, so a group may be only a fragment of its pathway.

reaction | equation | compartment | EC | gene rule | PMID
D-alanine-D-alanine dipeptidase | D-Alanyl-D-alanine + H2O -> 2 D-Alanine | cytosol | 3.4.13.22 | k141_18_7 | -
L-alanyl-gamma-glutamate epimerase | L-alanine-D-glutamate <-> L-alanine-L-glutamate | cytosol | 5.1.1.20 | - | -
L-alanyl-gamma-L-glutamate peptidase | L-alanine-L-glutamate + H2O -> L-Alanine + L-Glutamate | cytosol | 3.4.13.18 | k141_103_98 or k141_91_41 | -
Murein D,D-endopeptidase (murein5px4p) (periplasm) | H2O + Two disacharide linked murein units, pentapeptide crosslinked tetrapeptide (A2pm->D-ala) (middle of chain) -> Two linked disacharide pentapeptide and tetrapeptide murein units (uncrosslinked, middle of chain) | periplasm | - | k141_101_73 or k141_103_118 or k141_94_133 | -
Murein D,D-endopeptidase (murein4px4px4p) (periplasm) | H2O + Three disacharide linked murein units (tetrapeptide crosslinked tetrapeptide (A2pm->D-ala) & tetrapeptide corsslinked tetrapeptide (A2pm->D-ala)) (middle of chain) -> Three disacharide linked murein units (tetrapeptide crosslinked tetrapeptide (A2pm->D-ala), one uncrosslinked tetrapaptide) (middle of chain) | periplasm | - | k141_101_73 or k141_103_118 or k141_94_133 | -
Murein lytic transglycosylase (murein4px4p4p) (periplasm) | Three disacharide linked murein units (tetrapeptide crosslinked tetrapeptide (A2pm->D-ala), one uncrosslinked tetrapaptide) (middle of chain) -> N-Acetyl-D-glucosamine(anhydrous)N-Acetylmuramyl-tetrapeptide + Two disacharide linked murein units, tetrapeptide corsslinked tetrapeptide (A2pm->D-ala) (middle of chain) | periplasm | - | k141_103_115 or k141_126_81 or k141_99_27 | -
N-Acetyl-D-glucosamine(anhydrous)N-Acetylmuramyl-tetrapeptide amidase (periplasm) | N-Acetyl-D-glucosamine(anhydrous)N-Acetylmuramyl-tetrapeptide + H2O -> L-alanine-D-glutamate-meso-2,6-diaminoheptanedioate-D-alanine + N-Acetyl-D-glucosamine(anhydrous)N-Acetylmuramic acid | periplasm | - | k141_47_216 | -
Tetrapeptide L,D-carboxypeptidase (periplasm) | L-alanine-D-glutamate-meso-2,6-diaminoheptanedioate-D-alanine + H2O -> L-alanine-D-glutamate-meso-2,6-diaminoheptanedioate + D-Alanine | periplasm | - | k141_94_133 | -
GlcNAc-anhMurNAc transport in via proton symport (periplasm) | N-Acetyl-D-glucosamine(anhydrous)N-Acetylmuramic acid [periplasm] + H+ [periplasm] -> N-Acetyl-D-glucosamine(anhydrous)N-Acetylmuramic acid [cytosol] + H+ [cytosol] | several | - | k141_96_79 | -
N-Acetyl-D-glucosamine(anhydrous)N-Acetylmuramyl beta -1,4-N-acetylglucosaminidase | N-Acetyl-D-glucosamine(anhydrous)N-Acetylmuramic acid + H2O -> N-Acetyl-D-glucosamine + 1,6-anhydrous-N-Acetylmuramate | cytosol | - | k141_139_18 or k141_144_111 | -
N-acetylglucosamine kinase | N-Acetyl-D-glucosamine + ATP -> N-Acetyl-D-glucosamine 6-phosphate + ADP + H+ | cytosol | 2.7.1.59 | - | -
1,6-anhydrous-N-Acetylmuramate kinase | 1,6-anhydrous-N-Acetylmuramate + ATP + H2O -> N-acetylmuramate 6-phosphate + ADP + H+ | cytosol | - | - | -
N-Acetyl-D-glucosamine(anhydrous)N-Acetylmuramyl-tetrapeptide L,D-carboxypeptidase (periplasmic) | N-Acetyl-D-glucosamine(anhydrous)N-Acetylmuramyl-tetrapeptide + H2O -> D-Alanine + N-Acetyl-D-glucosamine(anhydrous)N-Acetylmuramyl-tripeptide | periplasm | - | k141_94_133 | -
N-Acetyl-D-glucosamine(anhydrous)N-Acetylmuramyl-tripeptide amidase (periplasm) | N-Acetyl-D-glucosamine(anhydrous)N-Acetylmuramyl-tripeptide + H2O -> L-alanine-D-glutamate-meso-2,6-diaminoheptanedioate + N-Acetyl-D-glucosamine(anhydrous)N-Acetylmuramic acid | periplasm | - | k141_47_216 | -
GlcNAc-anhMurNAc tripeptide transport in via proton symport (periplasm) | N-Acetyl-D-glucosamine(anhydrous)N-Acetylmuramyl-tripeptide [periplasm] + H+ [periplasm] -> N-Acetyl-D-glucosamine(anhydrous)N-Acetylmuramyl-tripeptide [cytosol] + H+ [cytosol] | several | - | k141_96_79 | -
N-Acetyl-D-glucosamine(anhydrous)N-Acetylmuramyl-tripeptide amidase | N-Acetyl-D-glucosamine(anhydrous)N-Acetylmuramyl-tripeptide + H2O -> L-alanine-D-glutamate-meso-2,6-diaminoheptanedioate + N-Acetyl-D-glucosamine(anhydrous)N-Acetylmuramic acid | cytosol | - | k141_47_216 | -
UDP-N-acetylmuramate:L-alanyl-gamma-D-glutamyl-meso-diaminopimelate ligase | L-alanine-D-glutamate-meso-2,6-diaminoheptanedioate + ATP + UDP-N-acetylmuramate -> ADP + H+ + Phosphate + UDP-N-acetylmuramoyl-L-alanyl-D-gamma-glutamyl-meso-2,6-diaminopimelate | cytosol | - | k141_78_27 | -
N-Acetyl-D-glucosamine(anhydrous)N-Acetylmuramyl-tripeptide beta -1,4-N-acetylglucosaminidase | N-Acetyl-D-glucosamine(anhydrous)N-Acetylmuramyl-tripeptide + H2O -> N-Acetyl-D-glucosamine + 1,6-anhydrous-N-Acetylmuramyl-tripeptide | cytosol | - | k141_139_18 or k141_144_111 | -
Anhydrous-N-Acetylmuramyl-tripeptide amidase | 1,6-anhydrous-N-Acetylmuramyl-tripeptide + H2O -> L-alanine-D-glutamate-meso-2,6-diaminoheptanedioate + 1,6-anhydrous-N-Acetylmuramate | cytosol | - | k141_47_216 | -
GlcNAc-anhMurNAc tetrapeptide transport in via proton symport (periplasm) | N-Acetyl-D-glucosamine(anhydrous)N-Acetylmuramyl-tetrapeptide [periplasm] + H+ [periplasm] -> N-Acetyl-D-glucosamine(anhydrous)N-Acetylmuramyl-tetrapeptide [cytosol] + H+ [cytosol] | several | - | k141_96_79 | -
N-Acetyl-D-glucosamine(anhydrous)N-Acetylmuramyl-tetrapeptide amidase | N-Acetyl-D-glucosamine(anhydrous)N-Acetylmuramyl-tetrapeptide + H2O -> L-alanine-D-glutamate-meso-2,6-diaminoheptanedioate-D-alanine + N-Acetyl-D-glucosamine(anhydrous)N-Acetylmuramic acid | cytosol | - | k141_47_216 | -
Tetrapeptide L,D-carboxypeptidase | L-alanine-D-glutamate-meso-2,6-diaminoheptanedioate-D-alanine + H2O -> L-alanine-D-glutamate-meso-2,6-diaminoheptanedioate + D-Alanine | cytosol | - | k141_37_36 | -
UDP-N-acetylmuramate:L-alanyl-gamma-D-glutamyl-meso-diaminopimelate-D-alanine ligase | L-alanine-D-glutamate-meso-2,6-diaminoheptanedioate-D-alanine + ATP + UDP-N-acetylmuramate -> ADP + H+ + Phosphate + UDP-N-acetylmuramoyl-L-alanyl-D-gamma-glutamyl-meso-2,6-diaminopimelate-D-alanine | cytosol | - | k141_78_27 | -
UDP-N-acetylmuramoyl-L-alanyl-D-gamma-glutamyl-meso-2,6-diaminopimelate-D-alanine L,D-carboxypeptidase | H2O + UDP-N-acetylmuramoyl-L-alanyl-D-gamma-glutamyl-meso-2,6-diaminopimelate-D-alanine -> D-Alanine + UDP-N-acetylmuramoyl-L-alanyl-D-gamma-glutamyl-meso-2,6-diaminopimelate | cytosol | - | k141_37_36 | -
N-Acetyl-D-glucosamine(anhydrous)N-Acetylmuramyl-tetrapeptide L,D-carboxypeptidase | N-Acetyl-D-glucosamine(anhydrous)N-Acetylmuramyl-tetrapeptide + H2O -> D-Alanine + N-Acetyl-D-glucosamine(anhydrous)N-Acetylmuramyl-tripeptide | cytosol | - | k141_37_36 | -
N-Acetyl-D-glucosamine(anhydrous)N-Acetylmuramyl-tetrapeptide beta -1,4-N-acetylglucosaminidase | N-Acetyl-D-glucosamine(anhydrous)N-Acetylmuramyl-tetrapeptide + H2O -> N-Acetyl-D-glucosamine + 1,6-anhydrous-N-Acetylmuramyl-tetrapeptide | cytosol | - | k141_139_18 or k141_144_111 | -
Anhydrous-N-Acetylmuramyl-tetrapeptide amidase | 1,6-anhydrous-N-Acetylmuramyl-tetrapeptide + H2O -> L-alanine-D-glutamate-meso-2,6-diaminoheptanedioate-D-alanine + 1,6-anhydrous-N-Acetylmuramate | cytosol | - | k141_47_216 | -
Anhydrous-N-Acetylmuramyl-tetrapeptide L,D-carboxypeptidase | 1,6-anhydrous-N-Acetylmuramyl-tetrapeptide + H2O -> D-Alanine + 1,6-anhydrous-N-Acetylmuramyl-tripeptide | cytosol | - | k141_37_36 | -
Murein D,D-endopeptidase (murein4px4p) (periplasm) | H2O + Two disacharide linked murein units, tetrapeptide corsslinked tetrapeptide (A2pm->D-ala) (middle of chain) -> Two linked disacharide tetrapeptide murein units (uncrosslinked, middle of chain) | periplasm | - | k141_101_73 or k141_103_118 or k141_94_133 | -
Murein lytic transglycosylase (murein4p4p) (periplasm) | Two linked disacharide tetrapeptide murein units (uncrosslinked, middle of chain) -> 2 N-Acetyl-D-glucosamine(anhydrous)N-Acetylmuramyl-tetrapeptide | periplasm | - | k141_103_115 or k141_126_81 or k141_99_27 | -
Murein L,D-endopeptidase (murein3px3p) (periplasm) | H2O + Two disacharide linked murein units, tripeptide crosslinked tripeptide (A2pm->A2pm) (middle of chain) -> Two linked disacharide tripeptide murein units (uncrosslinked, middle of chain) | periplasm | - | k141_103_118 or k141_118_12 or k141_96_147 | -
Murein lytic transglycosylase (murein3p3p) (periplasm) | Two linked disacharide tripeptide murein units (uncrosslinked, middle of chain) -> 2 N-Acetyl-D-glucosamine(anhydrous)N-Acetylmuramyl-tripeptide | periplasm | - | k141_103_115 or k141_126_81 or k141_99_27 | -
Murein L,D-endopeptidase (murein5px3p) (periplasm) | H2O + Two disacharide linked murein units, pentapeptide corsslinked tripeptide (A2pm->A2pm) (middle of chain) -> Two linked disacharide pentapeptide and tripeptide murein units (uncrosslinked, middle of chain) | periplasm | - | k141_103_118 or k141_118_12 or k141_96_147 | -
Murein lytic transglycosylase (murein4p3p) (periplasm) | Two linked disacharide tetrapeptide and tripeptide murein units (uncrosslinked, middle of chain) -> N-Acetyl-D-glucosamine(anhydrous)N-Acetylmuramyl-tripeptide + N-Acetyl-D-glucosamine(anhydrous)N-Acetylmuramyl-tetrapeptide | periplasm | - | k141_103_115 or k141_126_81 or k141_99_27 | -

Genes: k141_37_36, k141_94_133, k141_47_216, k141_139_18, k141_144_111, k141_96_79, k141_18_7, k141_103_98, k141_91_41, k141_101_73, k141_103_118, k141_118_12, k141_96_147, k141_103_115, k141_126_81, k141_99_27, k141_78_27